Path2Models BMID000000142503: Tyrosine metabolism
Organism: Cronobacter sakazakii ES15
7 reactions and 8 genes.
The model assigns no subsystems; reactions are grouped by the KEGG pathway of their KEGG reaction, so a group may be only a fragment of its pathway. Arrows are two-way because the pipeline did not curate directions.

reaction | equation | compartment | EC | gene rule | PMID
MNXR120_i: 4-Hydroxyphenylpyruvate:oxygen oxidoreductase (hydroxylating,decarboxylating) | CO(2) + homogentisate ⇌ 3-(4-hydroxyphenyl)pyruvate + dioxygen | intracellular | 1.13.11.27 | ES15_1320 | -
MNXR32524_i: L-tyrosine:2-oxoglutarate aminotransferase | 2-oxoglutarate + L-tyrosine zwitterion ⇌ 3-(4-hydroxyphenyl)pyruvate + L-glutamate | intracellular | 2.6.1.1, 2.6.1.5, 2.6.1.57, 2.6.1.9 | ES15_1435 or ES15_0419 | -
MNXR14134_i: L-Tyrosine:oxygen oxidoreductase (deaminating) | H(+) + H2O + dioxygen + L-tyrosine zwitterion ⇌ H(+) + NH4(+) + 3-(4-hydroxyphenyl)pyruvate + hydrogen peroxide | intracellular | 1.4.3.2 | ES15_0419 or ES15_1435 | -
MNXR18726_i: L-tyrosine:pyruvate aminotransferase | pyruvate + L-tyrosine zwitterion ⇌ 3-(4-hydroxyphenyl)pyruvate + L-alanine zwitterion | intracellular | 2.6.1.58 | ES15_0419 or ES15_1435 | -
MNXR4910_i: Succinate-semialdehyde:NADP+ oxidoreductase | 2 H(+) + succinate(2-) + NADPH ⇌ 4-oxobutanoate + H2O + NADP(+) | intracellular | 1.2.1.16, 1.2.1.79 | ES15_3576 | -
MNXR4909_i: Succinate-semialdehyde:NAD+ oxidoreductase | 2 H(+) + NADH(2-) + succinate(2-) ⇌ 4-oxobutanoate + H2O + NAD(+) | intracellular | 1.2.1.16, 1.2.1.24 | ES15_3576 | -
MNXR111_i: 3,4-dihydroxyphenylethyleneglycol:NAD+ oxidoreductase | 3,4-dihydroxyphenylethyleneglycol + NAD(+) ⇌ H(+) + NADH(2-) + 3,4-dihydroxymandelaldehyde | intracellular | 1.1.1.1 | ES15_1765 or ES15_1866 or ES15_1892 or ES15_3786 | -

Genes: ES15_1320, ES15_3576, ES15_1765, ES15_1866, ES15_1892, ES15_3786, ES15_1435, ES15_0419